creole_kbase (oquinterol/GEMs-Phureja-Creole): Glyoxylate and dicarboxylate metabolism
Organism: an organism or community that the file does not name
15 reactions.
The model file names no subsystems; reactions are grouped by the subsystem or pathway that their identifiers have in BiGG, VMH, KEGG or MetaCyc, so a group may be only a fragment of its pathway.

- 2 H2O2 ⇌ 2 H2O + O2 in the cytosol. hydrogen-peroxide:hydrogen-peroxide oxidoreductase (EC 1.11.1.21, 1.11.1.6), no gene assigned.
- 2 H2O2 ⇌ 2 H2O + O2 in the compartment x0. hydrogen-peroxide:hydrogen-peroxide oxidoreductase (EC 1.11.1.21, 1.11.1.6), no gene assigned.
- O2 + Glycolate ⇌ H2O2 + Glyoxalate in the compartment x0. (S)-2-Hydroxy-acid:oxygen 2-oxidoreductase (EC 1.1.3.15), no gene assigned.
- D-threo-Isocitric acid ⇌ Succinate + Glyoxalate in the compartment x0. ICL (EC 4.1.3.1), no gene assigned.
- NAD + Formate ⇌ NADH + CO2 in the cytosol. Formate:NAD+ oxidoreductase (EC 1.2.1.2, 1.17.1.9), no gene assigned.
- NAD + Formate ⇌ NADH + CO2 in the m0. Formate:NAD+ oxidoreductase (EC 1.2.1.2, 1.17.1.9), no gene assigned.
- NAD + Glycine + Tetrahydrofolate ⇌ NADH + CO2 + NH3 + 5-10-Methylenetetrahydrofolate in the m0. glycine synthase (EC 1.4.4.2, 2.1.2.10, 1.8.1.4), no gene assigned.
- H2O + NAD + Glycolaldehyde ⇌ NADH + 2 H+ + Glycolate in the cytosol. glycolaldehyde:NAD+ oxidoreductase (EC 1.2.1.21), no gene assigned.
- H2O + 2-Phosphoglycolate ⇌ Phosphate + Glycolate in the cytosol. 2-Phosphoglycolate phosphohydrolase (EC 3.1.3.18), no gene assigned.
- H2O + 2-Phosphoglycolate ⇌ Phosphate + Glycolate in the n0. 2-Phosphoglycolate phosphohydrolase (EC 3.1.3.18), no gene assigned.
- O2 + D-Ribulose 1,5-bisphosphate ⇌ 2 H+ + 3-Phosphoglycerate + 2-Phosphoglycolate in the d0. D-Ribulose 1,5-bisphosphate carboxy-lyase (dimerizing) (EC 4.1.1.-, 4.1.1.39), no gene assigned.
- H2O + 2-Phosphoglycolate ⇌ Phosphate + Glycolate in the d0. 2-Phosphoglycolate phosphohydrolase (EC 3.1.3.18), no gene assigned.
- O2 + Glycolate ⇌ H2O2 + Glyoxalate in the d0. (S)-2-Hydroxy-acid:oxygen 2-oxidoreductase (EC 1.1.3.15), no gene assigned.
- O2 + D-Ribulose 1,5-bisphosphate ⇌ 2 H+ + 3-Phosphoglycerate + 2-Phosphoglycolate in the compartment x0. D-Ribulose 1,5-bisphosphate carboxy-lyase (dimerizing) (EC 4.1.1.-, 4.1.1.39), no gene assigned.
- D-threo-Isocitric acid ⇌ Succinate + Glyoxalate in the cytosol. ICL (EC 4.1.3.1), no gene assigned.